SRR9219941.asm1 (Gibbons-Lab/2021_microbiome_course_data): Cysteine Metabolism
Organism: an organism or community that the file does not name
20 reactions and 38 genes.
The model file names no subsystems; reactions are grouped by the subsystem or pathway that their identifiers have in BiGG, VMH, KEGG or MetaCyc, so a group may be only a fragment of its pathway.

1. 3-sulfino-alanine transaminase (irreversible), EC 2.6.1.1
   3-Sulfino-L-alanine + 2-Oxoglutarate + H+ <=> 3-Sulfinopyruvate + L-Glutamate  (cytosol)
   Genes: k141_223_70 or k141_248_32 or k141_58_111
   MetaNetX MNXR94980

2. Alanyl aminopeptidase (cys-gly), EC 3.4.11.1, 3.4.11.2, 3.4.11.23, 3.4.13.-, 3.4.13.18
   Cys Gly + H2O => L-Cysteine + Glycine  (cytosol)
   Genes: k141_185_8 or k141_232_21 or k141_244_20 or k141_244_27 or k141_58_115 or k141_79_14 or (k141_172_230 and k141_79_14)
   Rhea 28783, 28784; KEGG R00899; MetaNetX MNXR95828

3. Cysteine Desulfhydrase, EC 4.4.1.1, 4.4.1.28, 4.4.1.8
   L-Cysteine + H2O => Hydrogen sulfide + Ammonium + Pyruvate  (cytosol)
   Genes: k141_129_45 or k141_184_69 or k141_265_119 or k141_2_88 or k141_30_9
   Rhea 24931, 24932; KEGG R00782; MetaNetX MNXR96994

4. Cysteine synthase, EC 2.5.1.47, 2.5.1.65
   O-Acetyl-L-serine + Hydrogen sulfide => Acetate + L-Cysteine + H+  (cytosol)
   Genes: k141_39_4 or k141_65_15
   Rhea 14829, 14830; KEGG R00897; MetaNetX MNXR97007

5. Cysteine desulfurase
   L-Cysteine <=> L-Alanine + Sulfur  (cytosol)
   Genes: k141_244_20
   MetaNetX MNXR138195

6. Cysteine transaminase, EC 2.6.1.1, 2.6.1.3
   2-Oxoglutarate + L-Cysteine => L-Glutamate + Mercaptopyruvate  (cytosol)
   Genes: k141_185_86 or k141_223_70 or k141_248_32 or k141_45_20 or k141_58_111
   Rhea 17441, 17442; KEGG R00895, R00896; MetaNetX MNXR96990

7. 3-mercaptopyruvate sulfurtransferase, EC 2.8.1.2
   Hydrogen cyanide + Mercaptopyruvate => H+ + Pyruvate + Thiocyanate  (cytosol)
   Genes: k141_202_40 or k141_244_29
   Rhea 21740, 21741; KEGG R03106; MetaNetX MNXR138585

8. Cysteine synthase, EC 2.5.1.47, 2.5.1.65
   O-Acetyl-L-serine + Hydrogen sulfide => Acetate + L-Cysteine + H+  (cytosol)
   Genes: k141_65_15
   Rhea 14829, 14830; KEGG R00897; MetaNetX MNXR97007

9. ASPA2
   3-Sulfino-L-alanine + 2-Oxoglutarate + H+ => 3-Sulfinopyruvate + L-Glutamate  (cytosol)
   Genes: k141_45_20

10. D-cysteine desulfhydrase, EC 4.4.1.15
   D-Cysteine + H2O => Hydrogen sulfide + Ammonium + Pyruvate  (cytosol)
   Genes: k141_265_119
   Rhea 11268, 11269; KEGG R01874; MetaNetX MNXR96992

11. Sulfate adenyltransferase, EC 2.7.7.4
   ATP + GTP + H2O + Sulfate => Adenosine 5'-phosphosulfate + GDP + Phosphate + Diphosphate  (cytosol)
   Genes: k141_165_8 and k141_165_9
   MetaNetX MNXR104241

12. Adenylyl-sulfate kinase, EC 2.7.1.25
   Adenosine 5'-phosphosulfate + ATP => ADP + H+ + 3'-Phosphoadenylyl sulfate  (cytosol)
   Genes: k141_165_10 or k141_165_9 or (k141_165_8 and k141_165_9)
   Rhea 24152, 24153; KEGG R00509; MetaNetX MNXR95159

13. Phosphoadenylyl-sulfate reductase (thioredoxin), EC 1.8.4.8
   3'-Phosphoadenylyl sulfate + Reduced thioredoxin => 2 H+ + Adenosine 3',5'-bisphosphate + Sulfite + Oxidized thioredoxin  (cytosol)
   Genes: k141_213_34 or k141_254_90 or k141_45_22 or k141_77_17 or k141_89_6 or (k141_213_34 and k141_254_90) or (k141_254_90 and k141_77_17)
   KEGG R02021; MetaNetX MNXR102376

14. 3',5'-bisphosphate nucleotidase, EC 3.1.3.7, 3.1.3.97
   H2O + Adenosine 3',5'-bisphosphate => AMP + Phosphate  (cytosol)
   Genes: k141_165_16 or k141_79_52
   Rhea 10040, 10041; KEGG R00188; MetaNetX MNXR96321

15. Sulfite reductase (NADPH2), EC 1.8.1.2
   5 H+ + 3 NADPH + Sulfite => 3 H2O + Hydrogen sulfide + 3 NADP+  (cytosol)
   Genes: k141_254_88 or k141_254_89 or (k141_254_88 and k141_254_89)
   Rhea 13801, 13802; KEGG R00858; MetaNetX MNXR104650

16. Phosphoadenylyl-sulfate reductase (glutaredoxin), EC 1.8.4.8
   Glutaredoxin (reduced) + 3'-Phosphoadenylyl sulfate => Glutaredoxin (oxidized) + 2 H+ + Adenosine 3',5'-bisphosphate + Sulfite  (cytosol)
   Genes: k141_121_17 or k141_129_12 or k141_254_90 or k141_58_33 or (k141_121_17 and k141_254_90) or (k141_129_12 and k141_254_90) or (k141_254_90 and k141_58_33) or (k141_254_90 and k141_62_76)
   MetaNetX MNXR102377

17. Serine O-acetyltransferase, EC 2.3.1.30
   Acetyl-CoA + L-Serine <=> O-Acetyl-L-serine + CoA  (cytosol)
   Genes: k141_121_14
   Rhea 24560, 24561; KEGG R00586; MetaNetX MNXR104275

18. Cysteine synthase  Thiosulfate, EC 2.5.1.47, 2.5.1.49, 4.2.99.8
   O-Acetyl-L-serine + Reduced thioredoxin + Thiosulfate => Acetate + L-Cysteine + H+ + Sulfite + Oxidized thioredoxin  (cytosol)
   Genes: k141_39_4 or k141_65_15
   KEGG R04859; MetaNetX MNXR95636

19. O-acetyl-L-serine sulfhydrylase, EC 2.5.1.47
   O-Acetyl-L-serine + Thiosulfate => Acetate + S-Sulfo-L-cysteine  (cytosol)
   Genes: k141_2_88 or k141_39_4 or k141_65_15
   Rhea 30891, 30892; KEGG R03132; MetaNetX MNXR95415

20. S-sulfo-L-cysteine sulfite lyase
   2 Reduced glutathione + S-Sulfo-L-cysteine => L-Cysteine + Oxidized glutathione + H+ + Sulfite  (cytosol)
   MetaNetX MNXR104299